Glyoxylate and dicarboxylate metabolism in Escherichia coli FVEC1412
Subsystem of AGORA2 Escherichia coli FVEC1412, a genome-scale metabolic model of Escherichia coli FVEC1412, version 2.01. It holds 21 reactions and 44 genes.

- 2-Hydroxy-3-oxoadipate + Carbon dioxide <=> 2-Oxoglutarate + glyoxylate + proton in the cytosol. 2-Hydroxy-3-oxoadipate glyoxylate-lyase (carboxylating), encoded by ECGG_RS09265.
- 2 glyoxylate + proton => 2-Hydroxy-3-oxopropanoate + Carbon dioxide in the cytosol. glyoxalate carboligase (EC 4.1.1.47), encoded by WP_001309310.1 or ECGG_RS19035. MetaNetX MNXR2736.
- 3-hydroxypyruvate <=> 2-Hydroxy-3-oxopropanoate in the cytosol. hydroxypyruvate isomerase (EC 5.3.1.22), encoded by WP_000943556.1 or ECGG_RS19030. MetaNetX MNXR3014.
- 2-Hydroxy-3-oxopropanoate + proton + Nicotinamide adenine dinucleotide - reduced => D-glycerate + Nicotinamide adenine dinucleotide in the cytosol. tartronate semialdehyde reductase irreversible, encoded by (WP_001377077.1 or ECGG_RS19025 or WP_000765839.1 or ECGG_RS04620) or (ECGG_RS04620 or WP_000765839.1 or WP_001377077.1 or ECGG_RS19025).
- ATP + D-glycerate => D-Glycerate 2-phosphate + ADP + proton in the cytosol. Glycerate Kinase (EC 2.7.1.165, 2.7.1.31), encoded by ECGG_RS12275 or WP_001302086.1 or ECGG_RS08610. KEGG R08572; MetaNetX MNXR100329.
- 2-Hydroxy-3-oxopropanoate + proton + Nicotinamide adenine dinucleotide phosphate - reduced <=> D-glycerate + Nicotinamide adenine dinucleotide phosphate in the cytosol. tartronate semialdehyde reductase, NADP (EC 1.1.1.60), encoded by (ECGG_RS04620 or WP_000765839.1 or WP_001377077.1 or ECGG_RS19025) or (ECGG_RS04620 or ECGG_RS19025 or WP_001377077.1 or WP_000765839.1). MetaNetX MNXR6034.
- glyoxylate + Water + Nicotinamide adenine dinucleotide => 2 proton + Nicotinamide adenine dinucleotide - reduced + oxalate(2-) in the cytosol. Glyoxylate Oxidase, encoded by WP_001065562.1 or WP_001075682.1 or WP_001309845.1 or WP_000153502.1 or WP_000115926.1. MetaNetX MNXR100304.
- Coenzyme A + proton + L-malate <=> Acetyl-CoA + glyoxylate + Water in the cytosol. Glyoxylate synthase, reversible (EC 2.3.3.9), encoded by 656380.3.3_44.peg or 656380.3.3627_45.peg. MetaNetX MNXR3388.
- Formate + Nicotinamide adenine dinucleotide => Carbon dioxide + Nicotinamide adenine dinucleotide - reduced in the cytosol. Formate Dehydrogenase (EC 1.2.1.2), encoded by ECGG_RS13165 or (ECGG_RS0125175 or ECGG_RS0125180) or ECGG_RS13170 or ECGG_RS13035 or (ECGG_RS0126495 or ECGG_RS0126490) or ECGG_RS00760 or ECGG_RS00755 or ECGG_RS00750. Rhea 15988; KEGG R00519; MetaNetX MNXR99475.
- glycolaldehyde + Water + Nicotinamide adenine dinucleotide => glycolate + 2 proton + Nicotinamide adenine dinucleotide - reduced in the cytosol. Glycolaldehyde Dehydrogenase (EC 1.2.1.21), encoded by ECGG_RS13435. Rhea 20004; KEGG R01333; MetaNetX MNXR100060.
- glycolate + O2 => glyoxylate + Hydrogen peroxide in the cytosol. Glycolate oxidase (EC 1.1.3.15), encoded by WP_000026117.1 or (unknown gene and ECGG_RS05350). Rhea 25314; KEGG R00475; MetaNetX MNXR100338.
- glycolate + Ubiquinone-8 => glyoxylate + Ubiquinol-8 in the cytosol. Glycolate oxidase (EC 1.1.3.15), encoded by ECGG_RS05355 and ECGG_RS05360 and ECGG_RS05350. MetaNetX MNXR55600.
- glycolate + Menaquinone 8 => glyoxylate + Menaquinol 8 in the cytosol. Glycolate oxidase (EC 1.1.3.15), encoded by ECGG_RS05360 and ECGG_RS05350 and ECGG_RS05355. MetaNetX MNXR69173.
- 2-Demethylmenaquinone 8 + glycolate => 2-Demethylmenaquinol 8 + glyoxylate in the cytosol. Glycolate oxidase (EC 1.1.3.15), encoded by ECGG_RS05355 and ECGG_RS05350 and ECGG_RS05360. MetaNetX MNXR69174.
- Carbon dioxide + glycolaldehyde => proton + 3-hydroxypyruvate in the cytosol. Glycoaldehyde:CO2 ligase (EC 4.1.1.40), encoded by WP_000843779.1 or ECGG_RS12995. MetaNetX MNXR3013.
- proton + (S)-lactaldehyde + Nicotinamide adenine dinucleotide - reduced <=> (S)-propane-1,2-diol + Nicotinamide adenine dinucleotide in the cytosol. lacaldehyde reductase (S-propane-1,2-diol forming) (EC 1.1.1.77), encoded by (ECGG_RS06790 or WP_000013588.1) or (ECGG_RS06790 or WP_000013588.1). Rhea 15936; KEGG R02258; MetaNetX MNXR95714.
- 2-phosphonatoglycolate(3-) + Water => glycolate + hydrogenphosphate in the cytosol. Phosphoglycolate Phosphatase (EC 3.1.3.18), encoded by ECGG_RS03485 or WP_001031720.1. MetaNetX MNXR4193.
- proton + L-tartrate => Carbon dioxide + D-glycerate in the cytosol. (R,R)-tartrate carboxy-lyase (D-glycerate-forming), irreversible, encoded by ECGG_RS11490 and ECGG_RS11490.
- L-tartrate => Water + Oxaloacetate in the cytosol. L(+)-tartrate dehydratase (EC 4.2.1.32), encoded by ECGG_RS04920 or ECGG_RS04925. MetaNetX MNXR8544.
- Nicotinamide adenine dinucleotide + L-tartrate <=> proton + Nicotinamide adenine dinucleotide - reduced + Oxaloglycolate in the cytosol. tartrate dehydrogenase (EC 1.1.1.93), encoded by (ECGG_RS11490 and ECGG_RS11490) or (ECGG_RS11490 or WP_000978516.1). MetaNetX MNXR93883.
- Nicotinamide adenine dinucleotide + meso-Tartrate <=> proton + Nicotinamide adenine dinucleotide - reduced + Oxaloglycolate in the cytosol. meso-Tartaric acid:NAD+ oxidoreductase (EC 1.1.1.93), encoded by (ECGG_RS11490 and ECGG_RS11490) or (ECGG_RS11490 or WP_000978516.1). MetaNetX MNXR7120.

Genes: ECGG_RS09265, ECGG_RS13165, ECGG_RS0125175, ECGG_RS0125180, ECGG_RS13170, ECGG_RS13035, ECGG_RS0126495, ECGG_RS0126490, ECGG_RS00760, ECGG_RS00755, ECGG_RS00750, ECGG_RS13435, WP_000843779.1, ECGG_RS12995, WP_001309310.1, ECGG_RS19035, WP_001065562.1, WP_001075682.1, WP_001309845.1, WP_000153502.1, WP_000115926.1, 656380.3.3_44.peg, 656380.3.3627_45.peg, ECGG_RS12275, WP_001302086.1, ECGG_RS08610, WP_000026117.1, ECGG_RS05350, ECGG_RS05355, ECGG_RS05360, WP_000943556.1, ECGG_RS19030, ECGG_RS06790, WP_000013588.1, ECGG_RS03485, WP_001031720.1, ECGG_RS11490, ECGG_RS04920, ECGG_RS04925, WP_000978516.1, WP_001377077.1, ECGG_RS19025, WP_000765839.1, ECGG_RS04620